Transport, periplasmatic in Escherichia coli KTE169 (part 4 of 6)
Subsystem of AGORA2 Escherichia coli KTE169, a genome-scale metabolic model of Escherichia coli KTE169, version 2.01. It holds 1142 reactions.

- Glycerol 3-phosphate [extracellular space] <-> Glycerol 3-phosphate [periplasm]. Glycerol 3-phosphate diffusion extracellular to periplasm, no gene assigned.
- ATP [cytosol] + Glycerol 3-phosphate [periplasm] + H2O [cytosol] -> ADP [cytosol] + Glycerol 3-phosphate [cytosol] + H+ [cytosol] + phosphate [cytosol]. sn-Glycerol 3-phosphate transport via ABC system, periplasmatic (EC 3.6.3.20), no gene assigned.
- Glycerol 3-phosphate [periplasm] + H+ [periplasm] -> Glycerol 3-phosphate [cytosol] + H+ [cytosol]. glycerol-3-phosphate transport in via proton symport irreversible, periplasmatic, no gene assigned.
- glycolate [extracellular space] <-> glycolate [periplasm]. glycolate diffusion extracellular to periplasm, no gene assigned.
- glycolate [periplasm] + H+ [periplasm] <-> glycolate [cytosol] + H+ [cytosol]. glycolate transport via proton symport, reversible, periplasmatic, no gene assigned.
- Gly-Cys [extracellular space] <-> Gly-Cys [periplasm]. Gly-Cys diffusion extracellular to periplasm, no gene assigned.
- ATP [cytosol] + Gly-Cys [periplasm] + H2O [cytosol] -> ADP [cytosol] + Gly-Cys [cytosol] + H+ [cytosol] + phosphate [cytosol]. Gly-Cys ABC transporter, periplasmatic, no gene assigned.
- Glycerol [extracellular space] <-> Glycerol [periplasm]. Glycerol diffusion extracellular to periplasm, no gene assigned.
- Glycerol [cytosol] <-> Glycerol [periplasm]. Glycerol Transport via Channel, periplasmatic, no gene assigned.
- Glycyl-L-glutamine [extracellular space] <-> Glycyl-L-glutamine [periplasm]. Glycyl-L-glutamine diffusion extracellular to periplasm, no gene assigned.
- ATP [cytosol] + Glycyl-L-glutamine [periplasm] + H2O [cytosol] -> ADP [cytosol] + Glycyl-L-glutamine [cytosol] + H+ [cytosol] + phosphate [cytosol]. Glycyl-L-glutamine transport via ABC system, periplasmatic, no gene assigned.
- Glycyl-L-glutamate [extracellular space] <-> Glycyl-L-glutamate [periplasm]. Glycyl-L-glutamate diffusion extracellular to periplasm, no gene assigned.
- ATP [cytosol] + Glycyl-L-glutamate [periplasm] + H2O [cytosol] -> ADP [cytosol] + Glycyl-L-glutamate [cytosol] + H+ [cytosol] + phosphate [cytosol]. Glycyl-L-glutamate transport via ABC system, periplasmatic, no gene assigned.
- Glycylleucine [extracellular space] <-> Glycylleucine [periplasm]. Glycylleucine diffusion extracellular to periplasm, no gene assigned.
- Glycylleucine [periplasm] + H+ [periplasm] -> Glycylleucine [cytosol] + H+ [cytosol]. Transport of Glycylleucine by the Apical Pept1 Amino Acid Transporters, periplasmatic, no gene assigned.
- Glycyl-L-methionine [extracellular space] <-> Glycyl-L-methionine [periplasm]. Glycyl-L-methionine diffusion extracellular to periplasm, no gene assigned.
- ATP [cytosol] + Glycyl-L-methionine [periplasm] + H2O [cytosol] -> ADP [cytosol] + Glycyl-L-methionine [cytosol] + H+ [cytosol] + phosphate [cytosol]. Glycyl-L-methionine transport via ABC system, periplasmatic, no gene assigned.
- Glycylphenylalanine [extracellular space] <-> Glycylphenylalanine [periplasm]. Glycylphenylalanine diffusion extracellular to periplasm, no gene assigned.
- ATP [cytosol] + Glycylphenylalanine [periplasm] + H2O [cytosol] -> ADP [cytosol] + Glycylphenylalanine [cytosol] + H+ [cytosol] + phosphate [cytosol]. Glycyl-L-phenylalanine transport via ABC system, periplasmatic, no gene assigned.
- Glycylproline [extracellular space] <-> Glycylproline [periplasm]. Glycylproline diffusion extracellular to periplasm, no gene assigned.
- ATP [cytosol] + Glycylproline [periplasm] + H2O [cytosol] -> ADP [cytosol] + Glycylproline [cytosol] + H+ [cytosol] + phosphate [cytosol]. Glycyl-L-proline transport via ABC system, periplasmatic, no gene assigned.
- Glycyl-L-tyrosine [extracellular space] <-> Glycyl-L-tyrosine [periplasm]. Glycyl-L-tyrosine diffusion extracellular to periplasm, no gene assigned.
- ATP [cytosol] + Glycyl-L-tyrosine [periplasm] + H2O [cytosol] -> ADP [cytosol] + Glycyl-L-tyrosine [cytosol] + H+ [cytosol] + phosphate [cytosol]. Glycyl-L-tyrosine transport via ABC system, periplasmatic, no gene assigned.
- Glycine [extracellular space] <-> Glycine [periplasm]. Glycine diffusion extracellular to periplasm, no gene assigned.
- Glycine [periplasm] + H+ [periplasm] <-> Glycine [cytosol] + H+ [cytosol]. Glycine Reversible Transport via Proton Symport, periplasmatic, no gene assigned.
- Gemfibrozil 1-O-Beta-Glucuronide [extracellular space] <-> Gemfibrozil 1-O-Beta-Glucuronide [periplasm]. Gemfibrozil 1-O-Beta-Glucuronide diffusion extracellular to periplasm, no gene assigned.
- Gemfibrozil 1-O-Beta-Glucuronide [periplasm] + H+ [periplasm] -> Gemfibrozil 1-O-Beta-Glucuronide [cytosol] + H+ [cytosol]. Glucuronate transport in via proton symport Gemfibrozil 1-O-Beta-Glucuronide, periplasmatic, no gene assigned.
- M3 Glucuronide [extracellular space] <-> M3 Glucuronide [periplasm]. M3 Glucuronide diffusion extracellular to periplasm, no gene assigned.
- M3 Glucuronide [periplasm] + H+ [periplasm] -> M3 Glucuronide [cytosol] + H+ [cytosol]. Glucuronate transport in via proton symport M3 Glucuronide, periplasmatic, no gene assigned.
- Gemfibrozil M3 (Benzoic Acid Metabolite) [cytosol] -> Gemfibrozil M3 (Benzoic Acid Metabolite) [periplasm]. beta-glucuronidase reaction product export Gemfibrozil M3 (Benzoic Acid Metabolite), periplasmatic, no gene assigned.
- Gemfibrozil M3 (Benzoic Acid Metabolite) [extracellular space] <-> Gemfibrozil M3 (Benzoic Acid Metabolite) [periplasm]. Gemfibrozil M3 (Benzoic Acid Metabolite) diffusion extracellular to periplasm, no gene assigned.
- M2 Glucuronide [extracellular space] <-> M2 Glucuronide [periplasm]. M2 Glucuronide diffusion extracellular to periplasm, no gene assigned.
- M2 Glucuronide [periplasm] + H+ [periplasm] -> M2 Glucuronide [cytosol] + H+ [cytosol]. Glucuronate transport in via proton symport M2 Glucuronide, periplasmatic, no gene assigned.
- Gemfibrozil M2 (Benzyl Alcohol Metabolite) [cytosol] -> Gemfibrozil M2 (Benzyl Alcohol Metabolite) [periplasm]. beta-glucuronidase reaction product export Gemfibrozil M2 (Benzyl Alcohol Metabolite), periplasmatic, no gene assigned.
- Gemfibrozil M2 (Benzyl Alcohol Metabolite) [extracellular space] <-> Gemfibrozil M2 (Benzyl Alcohol Metabolite) [periplasm]. Gemfibrozil M2 (Benzyl Alcohol Metabolite) diffusion extracellular to periplasm, no gene assigned.
- M1 Glucuronide [extracellular space] <-> M1 Glucuronide [periplasm]. M1 Glucuronide diffusion extracellular to periplasm, no gene assigned.
- M1 Glucuronide [periplasm] + H+ [periplasm] -> M1 Glucuronide [cytosol] + H+ [cytosol]. Glucuronate transport in via proton symport M1 Glucuronide, periplasmatic, no gene assigned.
- Gemfibrozil M1 (4-Ring Hydroxylated Metabolite) [cytosol] -> Gemfibrozil M1 (4-Ring Hydroxylated Metabolite) [periplasm]. beta-glucuronidase reaction product export Gemfibrozil M1 (4-Ring Hydroxylated Metabolite), periplasmatic, no gene assigned.
- Gemfibrozil M1 (4-Ring Hydroxylated Metabolite) [extracellular space] <-> Gemfibrozil M1 (4-Ring Hydroxylated Metabolite) [periplasm]. Gemfibrozil M1 (4-Ring Hydroxylated Metabolite) diffusion extracellular to periplasm, no gene assigned.
- Gemfibrozil [cytosol] -> Gemfibrozil [periplasm]. beta-glucuronidase reaction product export Gemfibrozil, periplasmatic, no gene assigned.
- Gemfibrozil [extracellular space] <-> Gemfibrozil [periplasm]. Gemfibrozil diffusion extracellular to periplasm, no gene assigned.
- Guanosine [extracellular space] <-> Guanosine [periplasm]. Guanosine diffusion extracellular to periplasm, no gene assigned.
- Guanosine [periplasm] + H+ [periplasm] <-> Guanosine [cytosol] + H+ [cytosol]. Guanosine Transport in via Proton Symport Reversible, periplasmatic, no gene assigned.
- glucuronide-thiomethyl-acetaminophen conjugate [extracellular space] <-> glucuronide-thiomethyl-acetaminophen conjugate [periplasm]. glucuronide-thiomethyl-acetaminophen conjugate diffusion extracellular to periplasm, no gene assigned.
- glucuronide-thiomethyl-acetaminophen conjugate [periplasm] + H+ [periplasm] -> glucuronide-thiomethyl-acetaminophen conjugate [cytosol] + H+ [cytosol]. Glucuronate transport in via proton symport glucuronide-thiomethyl-acetaminophen conjugate, periplasmatic, no gene assigned.
- H2O [extracellular space] <-> H2O [periplasm]. Water diffusion extracellular to periplasm, no gene assigned.
- H2O [periplasm] <-> H2O [cytosol]. H2O Transport via Diffusion, periplasmatic, no gene assigned.
- Hydrogen [cytosol] <-> Hydrogen [periplasm]. hydrogen transport, periplasmatic, no gene assigned.
- Hydrogen [extracellular space] <-> Hydrogen [periplasm]. Hydrogen diffusion extracellular to periplasm, no gene assigned.
- Hexadecanoate (n-C16:0) [extracellular space] <-> Hexadecanoate (n-C16:0) [periplasm]. Hexadecanoate (n-C16:0) diffusion extracellular to periplasm, no gene assigned.
- H+ [periplasm] + Hexadecanoate (n-C16:0) [periplasm] -> H+ [cytosol] + Hexadecanoate (n-C16:0) [cytosol]. Hexadecanoate transport via proton symport, periplasmatic, no gene assigned.
- hexanesulfonate [extracellular space] <-> hexanesulfonate [periplasm]. hexanesulfonate diffusion extracellular to periplasm, no gene assigned.
- ATP [cytosol] + H2O [cytosol] + hexanesulfonate [periplasm] -> ADP [cytosol] + H+ [cytosol] + hexanesulfonate [cytosol] + phosphate [cytosol]. hexanesulfonate transport via ABC system, periplasmatic, no gene assigned.
- ATP [cytosol] + H2O [cytosol] + Hg2+ [cytosol] -> ADP [cytosol] + H+ [cytosol] + Hg2+ [periplasm] + phosphate [cytosol]. Mercury (Hg+2) ABC transporter, periplasmatic, no gene assigned.
- Hg2+ [extracellular space] <-> Hg2+ [periplasm]. Hg2+ diffusion extracellular to periplasm, no gene assigned.
- L-histidine [extracellular space] <-> L-histidine [periplasm]. L-histidine diffusion extracellular to periplasm, no gene assigned.
- L-histidine [cytosol] <-> L-histidine [periplasm]. Transport of L-Histidine by Y+ Transporter, periplasmatic, no gene assigned.
- ATP [cytosol] + H2O [cytosol] + L-histidine [periplasm] -> ADP [cytosol] + H+ [cytosol] + L-histidine [cytosol] + phosphate [cytosol]. L-histidine transport via ABC system, periplasmatic (EC 3.6.3.21), no gene assigned.
- H+ [periplasm] + L-histidine [periplasm] -> H+ [cytosol] + L-histidine [cytosol]. L histidine transport in via proton symport, periplasmatic, no gene assigned.
- Hesperetin 3,7-Diglucuronide [extracellular space] <-> Hesperetin 3,7-Diglucuronide [periplasm]. Hesperetin 3,7-Diglucuronide diffusion extracellular to periplasm, no gene assigned.
- H+ [periplasm] + Hesperetin 3,7-Diglucuronide [periplasm] -> H+ [cytosol] + Hesperetin 3,7-Diglucuronide [cytosol]. Glucuronate transport in via proton symport Hesperetin 3 7-Diglucuronide, periplasmatic, no gene assigned.
- Hesperetin 3-O-Glucuronide 7-Sulfate [extracellular space] <-> Hesperetin 3-O-Glucuronide 7-Sulfate [periplasm]. Hesperetin 3-O-Glucuronide 7-Sulfate diffusion extracellular to periplasm, no gene assigned.
- H+ [periplasm] + Hesperetin 3-O-Glucuronide 7-Sulfate [periplasm] -> H+ [cytosol] + Hesperetin 3-O-Glucuronide 7-Sulfate [cytosol]. Glucuronate transport in via proton symport Hesperetin 3-O-Glucuronide 7-Sulfate, periplasmatic, no gene assigned.
- Hesperetin 3-O-Glucuronide (Aglycone Of Hesperidin) [extracellular space] <-> Hesperetin 3-O-Glucuronide (Aglycone Of Hesperidin) [periplasm]. Hesperetin 3-O-Glucuronide (Aglycone Of Hesperidin) diffusion extracellular to periplasm, no gene assigned.
- H+ [periplasm] + Hesperetin 3-O-Glucuronide (Aglycone Of Hesperidin) [periplasm] -> H+ [cytosol] + Hesperetin 3-O-Glucuronide (Aglycone Of Hesperidin) [cytosol]. Glucuronate transport in via proton symport Hesperetin 3-O-Glucuronide (Aglycone Of Hesperidin), periplasmatic, no gene assigned.
- Hesperetin 3-O-Glucuronide (Aglycone Of Hesperidin) [cytosol] -> Hesperetin 3-O-Glucuronide (Aglycone Of Hesperidin) [periplasm]. beta-glucuronidase reaction product export Hesperetin 3-O-Glucuronide (Aglycone Of Hesperidin), periplasmatic, no gene assigned.
- Hesperetin 3-O-Sulfate [cytosol] -> Hesperetin 3-O-Sulfate [periplasm]. beta-glucuronidase reaction product export Hesperetin 3-O-Sulfate, periplasmatic, no gene assigned.
- Hesperetin 3-O-Sulfate [extracellular space] <-> Hesperetin 3-O-Sulfate [periplasm]. Hesperetin 3-O-Sulfate diffusion extracellular to periplasm, no gene assigned.
- Hesperetin 7-O-Glucuronide 3-Sulfate [extracellular space] <-> Hesperetin 7-O-Glucuronide 3-Sulfate [periplasm]. Hesperetin 7-O-Glucuronide 3-Sulfate diffusion extracellular to periplasm, no gene assigned.
- H+ [periplasm] + Hesperetin 7-O-Glucuronide 3-Sulfate [periplasm] -> H+ [cytosol] + Hesperetin 7-O-Glucuronide 3-Sulfate [cytosol]. Glucuronate transport in via proton symport Hesperetin 7-O-Glucuronide 3-Sulfate, periplasmatic, no gene assigned.
- Hesperetin 7-O-Glucuronide (Aglycone Of Hesperidin) [extracellular space] <-> Hesperetin 7-O-Glucuronide (Aglycone Of Hesperidin) [periplasm]. Hesperetin 7-O-Glucuronide (Aglycone Of Hesperidin) diffusion extracellular to periplasm, no gene assigned.
- H+ [periplasm] + Hesperetin 7-O-Glucuronide (Aglycone Of Hesperidin) [periplasm] -> H+ [cytosol] + Hesperetin 7-O-Glucuronide (Aglycone Of Hesperidin) [cytosol]. Glucuronate transport in via proton symport Hesperetin 7-O-Glucuronide (Aglycone Of Hesperidin), periplasmatic, no gene assigned.
- Hesperetin 7-O-Glucuronide (Aglycone Of Hesperidin) [cytosol] -> Hesperetin 7-O-Glucuronide (Aglycone Of Hesperidin) [periplasm]. beta-glucuronidase reaction product export Hesperetin 7-O-Glucuronide (Aglycone Of Hesperidin), periplasmatic, no gene assigned.
- Hesperetin 7-O-Sulfate [cytosol] -> Hesperetin 7-O-Sulfate [periplasm]. beta-glucuronidase reaction product export Hesperetin 7-O-Sulfate, periplasmatic, no gene assigned.
- Hesperetin 7-O-Sulfate [extracellular space] <-> Hesperetin 7-O-Sulfate [periplasm]. Hesperetin 7-O-Sulfate diffusion extracellular to periplasm, no gene assigned.
- Hesperetin [cytosol] -> Hesperetin [periplasm]. beta-glucuronidase reaction product export Hesperetin, periplasmatic, no gene assigned.
- Hesperetin [extracellular space] <-> Hesperetin [periplasm]. Hesperetin diffusion extracellular to periplasm, no gene assigned.
- Hypoxanthine [extracellular space] <-> Hypoxanthine [periplasm]. Hypoxanthine diffusion extracellular to periplasm, no gene assigned.
- Hypoxanthine [periplasm] -> Hypoxanthine [cytosol]. Hypoxanthine transport irreversible, periplasmatic, no gene assigned.
- H+ [extracellular space] <-> H+ [periplasm]. proton diffusion extracellular to periplasm, no gene assigned.
- ibuprofen acyl glucuronide [extracellular space] <-> ibuprofen acyl glucuronide [periplasm]. ibuprofen acyl glucuronide diffusion extracellular to periplasm, no gene assigned.
- H+ [periplasm] + ibuprofen acyl glucuronide [periplasm] -> H+ [cytosol] + ibuprofen acyl glucuronide [cytosol]. Glucuronate transport in via proton symport ibuprofen acyl glucuronide, periplasmatic, no gene assigned.
- ibuprofen-S [cytosol] -> ibuprofen-S [periplasm]. beta-glucuronidase reaction product export ibuprofen-S, periplasmatic, no gene assigned.
- ibuprofen-S [extracellular space] <-> ibuprofen-S [periplasm]. ibuprofen-S diffusion extracellular to periplasm, no gene assigned.
- L-Idonate [extracellular space] <-> L-Idonate [periplasm]. L-Idonate diffusion extracellular to periplasm, no gene assigned.
- H+ [periplasm] + L-Idonate [periplasm] <-> H+ [cytosol] + L-Idonate [cytosol]. L-idonate transport via proton symport, reversible, periplasmatic (EC 3.6.3), no gene assigned.
- L-isoleucine [extracellular space] <-> L-isoleucine [periplasm]. L-isoleucine diffusion extracellular to periplasm, no gene assigned.
- ATP [cytosol] + H2O [cytosol] + L-isoleucine [periplasm] -> ADP [cytosol] + H+ [cytosol] + L-isoleucine [cytosol] + phosphate [cytosol]. L-isoleucine transport via ABC system, periplasmatic, no gene assigned.
- H+ [periplasm] + L-isoleucine [periplasm] <-> H+ [cytosol] + L-isoleucine [cytosol]. L-isoleucine reversible transport via proton symport, periplasmatic, no gene assigned.
- Indomethacin Glucuronide [extracellular space] <-> Indomethacin Glucuronide [periplasm]. Indomethacin Glucuronide diffusion extracellular to periplasm, no gene assigned.
- H+ [periplasm] + Indomethacin Glucuronide [periplasm] -> H+ [cytosol] + Indomethacin Glucuronide [cytosol]. Glucuronate transport in via proton symport Indomethacin Glucuronide, periplasmatic, no gene assigned.
- Indomethacin [cytosol] -> Indomethacin [periplasm]. beta-glucuronidase reaction product export Indomethacin, periplasmatic, no gene assigned.
- Indomethacin [extracellular space] <-> Indomethacin [periplasm]. Indomethacin diffusion extracellular to periplasm, no gene assigned.
- indole-3-acetate [extracellular space] <-> indole-3-acetate [periplasm]. indole-3-acetate diffusion extracellular to periplasm, no gene assigned.
- H+ [periplasm] + indole-3-acetate [periplasm] <-> H+ [cytosol] + indole-3-acetate [cytosol]. Indole-3-acetate transport in via proton symport reversible, periplasmatic, no gene assigned.
- Indole [extracellular space] <-> Indole [periplasm]. Indole diffusion extracellular to periplasm, no gene assigned.
- H+ [periplasm] + Indole [periplasm] <-> H+ [cytosol] + Indole [cytosol]. Indole transport via proton symport, reversible, periplasmatic, no gene assigned.
- Inosine [extracellular space] <-> Inosine [periplasm]. Inosine diffusion extracellular to periplasm, no gene assigned.
- H+ [periplasm] + Inosine [periplasm] <-> H+ [cytosol] + Inosine [cytosol]. Inosine Transport in via Proton Symport, Reversible, periplasmatic, no gene assigned.
- Indanyl Glucuronide M1 [extracellular space] <-> Indanyl Glucuronide M1 [periplasm]. Indanyl Glucuronide M1 diffusion extracellular to periplasm, no gene assigned.
- H+ [periplasm] + Indanyl Glucuronide M1 [periplasm] -> H+ [cytosol] + Indanyl Glucuronide M1 [cytosol]. Glucuronate transport in via proton symport Indanyl Glucuronide M1, periplasmatic, no gene assigned.
- Indinavir [cytosol] -> Indinavir [periplasm]. beta-glucuronidase reaction product export Indinavir, periplasmatic, no gene assigned.
- Indinavir [extracellular space] <-> Indinavir [periplasm]. Indinavir diffusion extracellular to periplasm, no gene assigned.
- Isethionic acid [extracellular space] <-> Isethionic acid [periplasm]. Isethionic acid diffusion extracellular to periplasm, no gene assigned.
- ATP [cytosol] + H2O [cytosol] + Isethionic acid [periplasm] -> ADP [cytosol] + H+ [cytosol] + Isethionic acid [cytosol] + phosphate [cytosol]. isethionate transport via ABC system, periplasmatic, no gene assigned.
- Isoniazid [extracellular space] <-> Isoniazid [periplasm]. Isoniazid diffusion extracellular to periplasm, no gene assigned.
- Isoniazid [periplasm] <-> Isoniazid [cytosol]. Isoniazid permease, periplasmatic, no gene assigned.
- Isosorbide 5-Mononitrate 2-Beta-D-Glucuronide [extracellular space] <-> Isosorbide 5-Mononitrate 2-Beta-D-Glucuronide [periplasm]. Isosorbide 5-Mononitrate 2-Beta-D-Glucuronide diffusion extracellular to periplasm, no gene assigned.
- H+ [periplasm] + Isosorbide 5-Mononitrate 2-Beta-D-Glucuronide [periplasm] -> H+ [cytosol] + Isosorbide 5-Mononitrate 2-Beta-D-Glucuronide [cytosol]. Glucuronate transport in via proton symport Isosorbide 5-Mononitrate 2-Beta-D-Glucuronide, periplasmatic, no gene assigned.
- Isosorbide 5-Mononitrate [cytosol] -> Isosorbide 5-Mononitrate [periplasm]. beta-glucuronidase reaction product export Isosorbide 5-Mononitrate, periplasmatic, no gene assigned.
- Isosorbide 5-Mononitrate [extracellular space] <-> Isosorbide 5-Mononitrate [periplasm]. Isosorbide 5-Mononitrate  diffusion extracellular to periplasm, no gene assigned.
- Ketoprofen Glucuronide [extracellular space] <-> Ketoprofen Glucuronide [periplasm]. Ketoprofen Glucuronide diffusion extracellular to periplasm, no gene assigned.
- H+ [periplasm] + Ketoprofen Glucuronide [periplasm] -> H+ [cytosol] + Ketoprofen Glucuronide [cytosol]. Glucuronate transport in via proton symport Ketoprofen Glucuronide, periplasmatic, no gene assigned.
- Ketoprofen (2-(3-Benzoylphenyl)Propionic Acid) [cytosol] -> Ketoprofen (2-(3-Benzoylphenyl)Propionic Acid) [periplasm]. beta-glucuronidase reaction product export Ketoprofen (2-(3-Benzoylphenyl)Propionic Acid), periplasmatic, no gene assigned.
- Ketoprofen (2-(3-Benzoylphenyl)Propionic Acid) [extracellular space] <-> Ketoprofen (2-(3-Benzoylphenyl)Propionic Acid) [periplasm]. Ketoprofen (2-(3-Benzoylphenyl)Propionic Acid) diffusion extracellular to periplasm, no gene assigned.
- potassium [extracellular space] <-> potassium [periplasm]. potassium diffusion extracellular to periplasm, no gene assigned.
- potassium [periplasm] <-> potassium [cytosol]. potassium transport via uniport reversible (facilitated diffusion), periplasmatic, no gene assigned.
- H+ [periplasm] + potassium [cytosol] -> H+ [cytosol] + potassium [periplasm]. potassium proton antiporter irreversible, periplasmatic, no gene assigned.
- Lactulose [extracellular space] <-> Lactulose [periplasm]. Lactulose diffusion extracellular to periplasm, no gene assigned.
- H+ [periplasm] + Lactulose [periplasm] <-> H+ [cytosol] + Lactulose [cytosol]. Lactulose transport via proton symport, periplasmatic, no gene assigned.
- D-lactate [extracellular space] <-> D-lactate [periplasm]. D-lactate diffusion extracellular to periplasm, no gene assigned.
- H+ [periplasm] + D-lactate [periplasm] <-> H+ [cytosol] + D-lactate [cytosol]. D-Lactate Transport via Proton Symport, periplasmatic, no gene assigned.
- L-lactate [extracellular space] <-> L-lactate [periplasm]. L-lactate diffusion extracellular to periplasm, no gene assigned.
- H+ [periplasm] + L-lactate [periplasm] <-> H+ [cytosol] + L-lactate [cytosol]. L-Lactate Reversible Transport via Proton Symport, periplasmatic, no gene assigned.
- Lactose [extracellular space] <-> Lactose [periplasm]. Lactose diffusion extracellular to periplasm, no gene assigned.
- ATP [cytosol] + H2O [cytosol] + Lactose [periplasm] -> ADP [cytosol] + H+ [cytosol] + Lactose [cytosol] + phosphate [cytosol]. lactose transport via ABC system (import), periplasmatic, no gene assigned.
- H+ [periplasm] + Lactose [periplasm] <-> H+ [cytosol] + Lactose [cytosol]. Lactose transport via proton symport, periplasmatic, no gene assigned.
- L-cysteate(1-) [extracellular space] <-> L-cysteate(1-) [periplasm]. L-cysteate(1-) diffusion extracellular to periplasm, no gene assigned.
- L-cysteate(1-) [periplasm] + ATP [cytosol] + H2O [cytosol] -> L-cysteate(1-) [cytosol] + ADP [cytosol] + H+ [cytosol] + phosphate [cytosol]. L-cysteate transport via ABC system, periplasmatic, no gene assigned.
- L-leucine [extracellular space] <-> L-leucine [periplasm]. L-leucine diffusion extracellular to periplasm, no gene assigned.
- ATP [cytosol] + H2O [cytosol] + L-leucine [periplasm] -> ADP [cytosol] + H+ [cytosol] + L-leucine [cytosol] + phosphate [cytosol]. L-leucine transport via ABC system, periplasmatic, no gene assigned.
- H+ [periplasm] + L-leucine [periplasm] <-> H+ [cytosol] + L-leucine [cytosol]. L-leucine reversible transport via proton symport, periplasmatic, no gene assigned.
- Losartan-E3174/ losartan-M6 [cytosol] -> Losartan-E3174/ losartan-M6 [periplasm]. beta-glucuronidase reaction product export Losartan-E3174/ losartan-M6, periplasmatic, no gene assigned.
- Losartan-E3174/ losartan-M6 [extracellular space] <-> Losartan-E3174/ losartan-M6 [periplasm]. Losartan-E3174/ losartan-M6 diffusion extracellular to periplasm, no gene assigned.
- Losartan-N1-glucuronide [extracellular space] <-> Losartan-N1-glucuronide [periplasm]. Losartan-N1-glucuronide diffusion extracellular to periplasm, no gene assigned.
- H+ [periplasm] + Losartan-N1-glucuronide [periplasm] -> H+ [cytosol] + Losartan-N1-glucuronide [cytosol]. Glucuronate transport in via proton symport Losartan-N1-glucuronide, periplasmatic, no gene assigned.
- Losartan-M4 (glucuronide derivative) [extracellular space] <-> Losartan-M4 (glucuronide derivative) [periplasm]. Losartan-M4 (glucuronide derivative) diffusion extracellular to periplasm, no gene assigned.
- H+ [periplasm] + Losartan-M4 (glucuronide derivative) [periplasm] -> H+ [cytosol] + Losartan-M4 (glucuronide derivative) [cytosol]. Glucuronate transport in via proton symport Losartan-M4 (glucuronide derivative), periplasmatic, no gene assigned.
- Losartan-N2-glucuronide / Losartan-M7 [extracellular space] <-> Losartan-N2-glucuronide / Losartan-M7 [periplasm]. Losartan-N2-glucuronide / Losartan-M7 diffusion extracellular to periplasm, no gene assigned.
- H+ [periplasm] + Losartan-N2-glucuronide / Losartan-M7 [periplasm] -> H+ [cytosol] + Losartan-N2-glucuronide / Losartan-M7 [cytosol]. Glucuronate transport in via proton symport Losartan-N2-glucuronide / Losartan-M7, periplasmatic, no gene assigned.
- Losartan [cytosol] -> Losartan [periplasm]. beta-glucuronidase reaction product export Losartan, periplasmatic, no gene assigned.
- Losartan [extracellular space] <-> Losartan [periplasm]. Losartan diffusion extracellular to periplasm, no gene assigned.
- Glycodeoxycholic Acid [extracellular space] <-> Glycodeoxycholic Acid [periplasm]. Glycodeoxycholic Acid diffusion extracellular to periplasm, no gene assigned.
- Maltohexaose [extracellular space] <-> Maltohexaose [periplasm]. Maltohexaose diffusion extracellular to periplasm, no gene assigned.
- ATP [cytosol] + H2O [cytosol] + Maltohexaose [periplasm] -> ADP [cytosol] + H+ [cytosol] + Maltohexaose [cytosol] + phosphate [cytosol]. maltohexaose transport via ABC system, periplasmatic, no gene assigned.
- maltotriose [extracellular space] <-> maltotriose [periplasm]. maltotriose diffusion extracellular to periplasm, no gene assigned.
- ATP [cytosol] + H2O [cytosol] + maltotriose [periplasm] -> ADP [cytosol] + H+ [cytosol] + maltotriose [cytosol] + phosphate [cytosol]. Maltotriose transport via ABC system, periplasmatic (EC 3.6.3), no gene assigned.
- Maltose [extracellular space] <-> Maltose [periplasm]. Maltose diffusion extracellular to periplasm, no gene assigned.
- ATP [cytosol] + H2O [cytosol] + Maltose [periplasm] -> ADP [cytosol] + H+ [cytosol] + Maltose [cytosol] + phosphate [cytosol]. maltose transport via ABC system, periplasmatic (EC 3.6.3.19), no gene assigned.
- Maltose [periplasm] + Phosphoenolpyruvate [cytosol] -> Maltose 6-phosphate [cytosol] + Pyruvate [cytosol]. maltose transport via PEP:Pyr PTS, periplasmatic, no gene assigned.
- L-malate [extracellular space] <-> L-malate [periplasm]. (S)-malate(2-) diffusion extracellular to periplasm, no gene assigned.
- 2 H+ [periplasm] + L-malate [periplasm] -> 2 H+ [cytosol] + L-malate [cytosol]. Malate transport via proton symport (2 H), periplasmatic, no gene assigned.
- H+ [periplasm] + L-malate [periplasm] <-> H+ [cytosol] + L-malate [cytosol]. L-malate reversible transport via proton symport, periplasmatic, no gene assigned.
- D-Mannose 6-phosphate [extracellular space] <-> D-Mannose 6-phosphate [periplasm]. D-Mannose 6-phosphate diffusion extracellular to periplasm, no gene assigned.
- D-Mannose 6-phosphate [periplasm] + 2 phosphate [cytosol] -> D-Mannose 6-phosphate [cytosol] + 2 phosphate [periplasm]. Mannose-6-phosphate transport via phosphate antiport, periplasmatic, no gene assigned.
- mannotriose (beta-1,4) [extracellular space] <-> mannotriose (beta-1,4) [periplasm]. mannotriose (beta-1,4) diffusion extracellular to periplasm, no gene assigned.
- ATP [cytosol] + H2O [cytosol] + mannotriose (beta-1,4) [periplasm] -> ADP [cytosol] + H+ [cytosol] + mannotriose (beta-1,4) [cytosol] + phosphate [cytosol]. mannotriose transport via ABC transporter, periplasmatic, no gene assigned.
- D-Mannose [extracellular space] <-> D-Mannose [periplasm]. D-Mannose diffusion extracellular to periplasm, no gene assigned.
- ATP [cytosol] + H2O [cytosol] + D-Mannose [periplasm] -> ADP [cytosol] + H+ [cytosol] + D-Mannose [cytosol] + phosphate [cytosol]. mannose transport via ABC transporter, periplasmatic, no gene assigned.
- D-Mannose [periplasm] + Phosphoenolpyruvate [cytosol] -> D-Mannose 6-phosphate [cytosol] + Pyruvate [cytosol]. D-mannose transport via PEP:Pyr PTS, periplasmatic, no gene assigned.
- Midazolam-Glucuronide [extracellular space] <-> Midazolam-Glucuronide [periplasm]. Midazolam-Glucuronide diffusion extracellular to periplasm, no gene assigned.
- H+ [periplasm] + Midazolam-Glucuronide [periplasm] -> H+ [cytosol] + Midazolam-Glucuronide [cytosol]. Glucuronate transport in via proton symport Midazolam-glucuronide, periplasmatic, no gene assigned.
- Midazolam Glucuronide [extracellular space] <-> Midazolam Glucuronide [periplasm]. Midazolam Glucuronide diffusion extracellular to periplasm, no gene assigned.
- H+ [periplasm] + Midazolam Glucuronide [periplasm] -> H+ [cytosol] + Midazolam Glucuronide [cytosol]. Glucuronate transport in via proton symport Midazolam Glucuronide, periplasmatic, no gene assigned.
- Midazolam [cytosol] -> Midazolam [periplasm]. beta-glucuronidase reaction product export Midazolam, periplasmatic, no gene assigned.
- Midazolam [extracellular space] <-> Midazolam [periplasm]. Midazolam diffusion extracellular to periplasm, no gene assigned.
- methanol [extracellular space] <-> methanol [periplasm]. methanol diffusion extracellular to periplasm, no gene assigned.
- methanol [periplasm] <-> methanol [cytosol]. Methanol Diffusion, periplasmatic, no gene assigned.
- L-methionyl-L-alanine [extracellular space] <-> L-methionyl-L-alanine [periplasm]. L-methionyl-L-alanine diffusion extracellular to periplasm, no gene assigned.
- ATP [cytosol] + H2O [cytosol] + L-methionyl-L-alanine [periplasm] -> ADP [cytosol] + H+ [cytosol] + L-methionyl-L-alanine [cytosol] + phosphate [cytosol]. L-methionyl-L-alanine transport via ABC system, periplasmatic, no gene assigned.
- L-methionine-R-sulfoxide [extracellular space] <-> L-methionine-R-sulfoxide [periplasm]. L-methionine-R-sulfoxide diffusion extracellular to periplasm, no gene assigned.
- ATP [cytosol] + H2O [cytosol] + L-methionine-R-sulfoxide [periplasm] -> ADP [cytosol] + H+ [cytosol] + L-methionine-R-sulfoxide [cytosol] + phosphate [cytosol]. L-methionine R-oxide transport via ABC system, periplasmatic, no gene assigned.
- L-Methionine Sulfoxide [extracellular space] <-> L-Methionine Sulfoxide [periplasm]. L-Methionine Sulfoxide diffusion extracellular to periplasm, no gene assigned.
- ATP [cytosol] + H2O [cytosol] + L-Methionine Sulfoxide [periplasm] -> ADP [cytosol] + H+ [cytosol] + L-Methionine Sulfoxide [cytosol] + phosphate [cytosol]. L-methionine S-oxide transport via ABC system, periplasmatic, no gene assigned.
- D-Methionine [extracellular space] <-> D-Methionine [periplasm]. D-Methionine diffusion extracellular to periplasm, no gene assigned.
- ATP [cytosol] + H2O [cytosol] + D-Methionine [periplasm] -> ADP [cytosol] + H+ [cytosol] + D-Methionine [cytosol] + phosphate [cytosol]. D-methionine transport via ABC system, periplasmatic, no gene assigned.
- L-methionine [extracellular space] <-> L-methionine [periplasm]. L-methionine diffusion extracellular to periplasm, no gene assigned.
- magnesium [extracellular space] <-> magnesium [periplasm]. magnesium diffusion extracellular to periplasm, no gene assigned.
- ATP [cytosol] + H2O [cytosol] + magnesium [periplasm] -> ADP [cytosol] + H+ [cytosol] + magnesium [cytosol] + phosphate [cytosol]. magnesium transport via ABC system, periplasmatic, no gene assigned.
- magnesium [cytosol] <-> magnesium [periplasm]. magnesium transport in/out via permease (no H+), periplasmatic, no gene assigned.
- Misonidazole Glucuronide [extracellular space] <-> Misonidazole Glucuronide [periplasm]. Misonidazole Glucuronide diffusion extracellular to periplasm, no gene assigned.
- H+ [periplasm] + Misonidazole Glucuronide [periplasm] -> H+ [cytosol] + Misonidazole Glucuronide [cytosol]. Glucuronate transport in via proton symport Misonidazole Glucuronide, periplasmatic, no gene assigned.
- Misonidazole [cytosol] -> Misonidazole [periplasm]. beta-glucuronidase reaction product export Misonidazole, periplasmatic, no gene assigned.
- Misonidazole [extracellular space] <-> Misonidazole [periplasm]. Misonidazole diffusion extracellular to periplasm, no gene assigned.
- Menaquinone 8 [cytosol] <-> Menaquinone 8 [periplasm]. Menaquinone Secretion/ Uptake (Menaquinone 8), periplasmatic, no gene assigned.
- Menaquinone 8 [extracellular space] <-> Menaquinone 8 [periplasm]. Menaquinone 8 diffusion extracellular to periplasm, no gene assigned.
- Mn2+ [extracellular space] <-> Mn2+ [periplasm]. Mn2+ diffusion extracellular to periplasm, no gene assigned.
- ATP [cytosol] + H2O [cytosol] + Mn2+ [periplasm] -> ADP [cytosol] + H+ [cytosol] + Mn2+ [cytosol] + phosphate [cytosol]. manganese transport via ABC system, periplasmatic, no gene assigned.
- H+ [periplasm] + Mn2+ [periplasm] -> H+ [cytosol] + Mn2+ [cytosol]. manganese transport in via proton symport, periplasmatic, no gene assigned.
- D-Mannitol [extracellular space] <-> D-Mannitol [periplasm]. D-Mannitol diffusion extracellular to periplasm, no gene assigned.
- D-Mannitol [periplasm] + Phosphoenolpyruvate [cytosol] -> D-Mannitol 1-phosphate [cytosol] + Pyruvate [cytosol]. mannitol transport via PEP:Pyr PTS, periplasmatic, no gene assigned.
- 3-(n-Morpholino)Propanesulfonic Acid [extracellular space] <-> 3-(n-Morpholino)Propanesulfonic Acid [periplasm]. 3-(n-Morpholino)Propanesulfonic Acid diffusion extracellular to periplasm, no gene assigned.
- ATP [cytosol] + H2O [cytosol] + 3-(n-Morpholino)Propanesulfonic Acid [periplasm] -> ADP [cytosol] + H+ [cytosol] + 3-(n-Morpholino)Propanesulfonic Acid [cytosol] + phosphate [cytosol]. MOPS transport via ABC system, periplasmatic, no gene assigned.